One subsystem of . (ModelSEED/MicrobiomeNotebooks), a genome-scale metabolic model of [Clostridium] scindens ATCC 35704: 15 reactions and 11 genes.
The model file names no subsystems; reactions are grouped by the subsystem or pathway that their identifiers have in BiGG, VMH, KEGG or MetaCyc, so a group may be only a fragment of its pathway.

1. L-aspartate-4-semialdehyde hydro-lyase [adding pyruvate and cyclizing; (2S,4S)-4-hydroxy-2,3,4,5-tetrahydrodipicolinate-forming], EC 4.3.3.7
   Pyruvate + L-Aspartate4-semialdehyde → H2O + H+ + (2S,4S)-4-Hydroxy-2,3,4,5-tetrahydrodipicolinate  (cytosol)
   Genes: AHPNMI_12655

2. 2,3,4,5-tetrahydrodipicolinate:NADP+ 4-oxidoreductase
   H2O + NADP + tetrahydrodipicolinate ⇌ NADPH + H+ + (2S,4S)-4-Hydroxy-2,3,4,5-tetrahydrodipicolinate  (cytosol)
   Genes: AHPNMI_12650 or AHPNMI_14200

3. 2,3,4,5-tetrahydrodipicolinate:NAD+ 4-oxidoreductase, EC 1.17.1.8
   H2O + NAD + tetrahydrodipicolinate ⇌ NADH + H+ + (2S,4S)-4-Hydroxy-2,3,4,5-tetrahydrodipicolinate  (cytosol)
   Genes: AHPNMI_12650 or AHPNMI_14200

4. LL-2,6-Diaminoheptanedioate 2-epimerase, EC 5.1.1.7
   LL-2,6-Diaminopimelate ⇌ meso-2,6-Diaminopimelate  (cytosol)
   Genes: AHPNMI_02330 or AHPNMI_05020

5. UDP-N-acetylmuramoyl-L-alanyl-D-glutamate:(L)-meso-2,6-diaminoheptanedioate gamma-ligase (ADP-forming), EC 6.3.2.13
   ATP + meso-2,6-Diaminopimelate + UDP-N-acetylmuramoyl-L-alanyl-D-glutamate → ADP + Phosphate + H+ + UDP-N-acetylmuramoyl-L-alanyl-D-gamma-glutamyl-meso-2-6-diaminopimelate  (cytosol)
   Genes: AHPNMI_03275

6. UDP-N-acetylmuramoyl-L-alanyl-D-glutamyl-meso-2,6-diaminoheptanedioate:D-alanyl-D-alanine ligase(ADP-forming), EC 6.3.2.10, 6.3.2.15
   ATP + Ala-Ala + UDP-N-acetylmuramoyl-L-alanyl-D-gamma-glutamyl-meso-2-6-diaminopimelate → ADP + Phosphate + H+ + UDP-N-acetylmuramoyl-L-alanyl-D-glutamyl-6-carboxy-L-lysyl-D-alanyl- D-alanine  (cytosol)
   Genes: AHPNMI_01145 or AHPNMI_01145

7. meso-2,6-diaminoheptanedioate:NADP+ oxidoreductase (deaminating), EC 1.4.1.16
   H2O + NADP + meso-2,6-Diaminopimelate ⇌ NADPH + NH3 + H+ + L-2-Amino-6-oxopimelate  (cytosol)
   Genes: AHPNMI_00300

8. rxn03012, EC 3.5.99.-
   L-2-Amino-6-oxopimelate → H2O + H+ + tetrahydrodipicolinate  (cytosol)

9. 2,3,4,5-Tetrahydrodipicolinate:NADP+ oxidoreductase, EC 1.3.1.26
   NADP + tetrahydrodipicolinate ⇌ NADPH + H+ + Dihydrodipicolinate  (cytosol)
   Genes: AHPNMI_12650 or AHPNMI_14200

10. Acetyl-CoA:L-2,3,4,5-tetrahydrodipicolinate N2-acetyltransferase, EC 2.3.1.89
   H2O + Acetyl-CoA + tetrahydrodipicolinate → CoA + L-2-Acetamido-6-oxopimelate  (cytosol)

11. Acetyl-L,L-diaminopimelate aminotransferase, EC 2.6.1.-
   L-2-Acetamido-6-oxopimelate + L-Glutamate → N-acetyl-LL-2,6-diaminopimelate + 2-Oxoglutarate  (cytosol)

12. LL-2,6-diaminoheptanedioate:2-oxoglutarate aminotransferase, EC 2.6.1.83
   2-Oxoglutarate + LL-2,6-Diaminopimelate → H2O + L-Glutamate + H+ + tetrahydrodipicolinate  (cytosol)
   Genes: AHPNMI_02335

13. L-2-Aminoadipate:2-oxoglutarate aminotransferase, EC 2.6.1.39
   L-2-Aminoadipate + 2-Oxoglutarate → 2-Oxoadipate + L-Glutamate  (cytosol)

14. N6-Acetyl-LL-2,6-diaminoheptanedioate amidohydrolase, EC 3.5.1.47
   H2O + N-acetyl-LL-2,6-diaminopimelate → Acetate + LL-2,6-Diaminopimelate  (cytosol)

15. meso-2,6-diaminoheptanedioate carboxy-lyase (L-lysine-forming), EC 4.1.1.20
   H+ + meso-2,6-Diaminopimelate → CO2 + L-Lysine  (cytosol)
   Genes: AHPNMI_08455 or AHPNMI_12305

Genes: AHPNMI_02330, AHPNMI_05020, AHPNMI_03275, AHPNMI_00300, AHPNMI_08455, AHPNMI_12305, AHPNMI_02335, AHPNMI_01145, AHPNMI_12650, AHPNMI_14200, AHPNMI_12655

Subsystem: Lysine biosynthesis